Path2Models BMID000000142198: One carbon pool by folate
Organism: Campylobacter jejuni subsp. jejuni serotype HS21 (strain M1 / 99/308)
18 reactions and 11 genes.
The model assigns no subsystems; reactions are grouped by the KEGG pathway of their KEGG reaction, so a group may be only a fragment of its pathway. Arrows are two-way because the pipeline did not curate directions.

1. 5,10-methylenetetrahydrofolate,NADPH:dUMP C-methyltransferase (MNXR16754_i), EC 2.1.1.148
   H(+) + (6R)-5,10-methylenetetrahydrofolate + dUMP + NADPH <-> dTMP + NADP(+) + (6S)-5,6,7,8-tetrahydrofolate  (intracellular)
   Genes: CJM1_0024

2. 5-methyltetrahydrofolate:NADP+ oxidoreductase (MNXR3645_i), EC 1.5.1.20, 1.7.99.5
   H(+) + (6R)-5,10-methylenetetrahydrofolate + NADPH <-> 5-methyltetrahydrofolate(2-) + NADP(+)  (intracellular)
   Genes: CJM1_1184

3. 5-methyltetrahydrofolate:NAD+ oxidoreductase (MNXR3644_i), EC 1.5.1.20
   H(+) + NADH(2-) + (6R)-5,10-methylenetetrahydrofolate <-> 5-methyltetrahydrofolate(2-) + NAD(+)  (intracellular)
   Genes: CJM1_1184

4. 5-Methyltetrahydrofolate:L-homocysteine S-methyltransferase (MNXR3495_i), EC 2.1.1.13, 2.1.1.14
   L-methionine zwitterion + (6S)-5,6,7,8-tetrahydrofolate <-> homocysteine zwitterion + 5-methyltetrahydrofolate(2-)  (intracellular)
   Genes: CJM1_1183

5. 5-methyltetrahydrofolate:ferredoxin oxidoreductase (MNXR8683_i), EC 1.5.7.1
   2 H(+) + 2 reduced ferredoxin + (6R)-5,10-methylenetetrahydrofolate <-> 2 oxidized ferredoxin + 5-methyltetrahydrofolate(2-)  (intracellular)
   Genes: CJM1_1184

6. 5,10-methylenetetrahydrofolate:NAD+ oxidoreductase (MNXR3643_i), EC 1.5.1.15, 1.5.1.5
   (6R)-5,10-methylenetetrahydrofolate + NAD(+) <-> NADH(2-) + (6R)-5,10-methenyltetrahydrofolate  (intracellular)
   Genes: CJM1_0827

7. R04326 (MNXR15637_i), EC 2.1.2.2
   H2O + N(1)-(5-phospho-D-ribosyl)glycinamide(1-) + (6R)-5,10-methenyltetrahydrofolate <-> 2 H(+) + N(2)-formyl-N(1)-(5-phospho-D-ribosyl)glycinamide(2-) + (6S)-5,6,7,8-tetrahydrofolate  (intracellular)
   Genes: CJM1_0181

8. 10-Formyltetrahydrofolate:5'-phosphoribosylglycinamide formyltransferase (MNXR2551_i), EC 2.1.2.2
   H(+) + N(2)-formyl-N(1)-(5-phospho-D-ribosyl)glycinamide(2-) + (6S)-5,6,7,8-tetrahydrofolate <-> 10-formyltetrahydrofolate(2-) + N(1)-(5-phospho-D-ribosyl)glycinamide(1-)  (intracellular)
   Genes: CJM1_0181 or CJM1_0931

9. 10-Formyltetrahydrofolate:5'-phosphoribosyl-5-amino-4-imidazolecarboxamide formyltransferase (MNXR588_i), EC 2.1.2.3
   10-formyltetrahydrofolate(2-) + 5-amino-1-(5-phospho-D-ribosyl)imidazole-4-carboxamide(2-) <-> 5-formamido-1-(5-phospho-D-ribosyl)imidazole-4-carboxamide(2-) + (6S)-5,6,7,8-tetrahydrofolate  (intracellular)
   Genes: CJM1_0931 or CJM1_0181

10. 5,10-Methylenetetrahydrofolate:glycine hydroxymethyltransferase (MNXR2619_i), EC 2.1.2.1
   (6R)-5,10-methylenetetrahydrofolate + H2O + glycine <-> L-serine + (6S)-5,6,7,8-tetrahydrofolate  (intracellular)
   Genes: CJM1_0380

11. 10-Formyltetrahydrofolate amidohydrolase (MNXR2317_i), EC 3.5.1.10
   H2O + 10-formyltetrahydrofolate(2-) <-> H(+) + formate + (6S)-5,6,7,8-tetrahydrofolate  (intracellular)
   Genes: CJM1_0766

12. Formate:tetrahydrofolate ligase (ADP-forming) (MNXR2319_i), EC 3.5.4.9, 6.3.4.3
   ATP + formate + (6S)-5,6,7,8-tetrahydrofolate <-> 10-formyltetrahydrofolate(2-) + ADP + phosphate  (intracellular)
   Genes: CJM1_0181 or CJM1_0931

13. 5,10-Methenyltetrahydrofolate 5-hydrolase (decyclizing) (MNXR3641_i), EC 3.5.4.9, 6.3.4.3
   H2O + (6R)-5,10-methenyltetrahydrofolate <-> H(+) + 10-formyltetrahydrofolate(2-)  (intracellular)
   Genes: CJM1_0827

14. 10-Formyltetrahydrofolate:L-methionyl-tRNA N-formyltransferase (MNXR55425_i), EC 2.1.2.9
   (6S)-5,6,7,8-tetrahydrofolate + N-formylmethionyl-tRNA(fMet) <-> 10-formyltetrahydrofolate(2-) + Met-tRNA(Met)  (intracellular)
   Genes: CJM1_0097 or CJM1_1118

15. 5,10-Methylenetetrahydrofolate:D-alanine 2-hydroxymethyltransferase (MNXR14750_i), EC 2.1.2.7
   D-alanine zwitterion + (6R)-5,10-methylenetetrahydrofolate + H2O <-> 2-methylserine zwitterion + (6S)-5,6,7,8-tetrahydrofolate  (intracellular)
   Genes: CJM1_0380

16. S-aminomethyldihydrolipoylprotein:(6S)-tetrahydrofolate aminomethyltransferase (ammonia-forming) (MNXR55550_i), EC 2.1.2.10
   NH4(+) + dihydrolipoylprotein + (6R)-5,10-methylenetetrahydrofolate <-> (6S)-5,6,7,8-tetrahydrofolate + S(8)-aminomethyldihydrolipoylprotein  (intracellular)
   Genes: CJM1_0380

17. 5,10-methylenetetrahydrofolate:NADP+ oxidoreductase (MNXR3642_i), EC 1.5.1.5
   (6R)-5,10-methylenetetrahydrofolate + NADP(+) <-> (6R)-5,10-methenyltetrahydrofolate + NADPH  (intracellular)
   Genes: CJM1_0827

18. 5-Formyltetrahydrofolate cyclo-ligase (ADP-forming) (MNXR55443_i), EC 6.3.3.2
   H(+) + ATP + 5-Formyltetrahydrofolate <-> H(+) + (6R)-5,10-methenyltetrahydrofolate + ADP + phosphate  (intracellular)
   Genes: CJM1_1189

Genes: CJM1_0181, CJM1_0931, CJM1_0024, CJM1_0380, CJM1_0766, CJM1_1184, CJM1_0827, CJM1_1189, CJM1_0097, CJM1_1118, CJM1_1183